metacyc:6-hydroxymethyl-dihydropterin diphosphate biosynthesis II (archaea) in Escherichia coli K-12
Subsystem of Escherichia coli str. K-12 substr. MG1655 merged with RP_model_1_1 (brsynth/rptools), a genome-scale metabolic model of Escherichia coli K-12. It holds 3 reactions and 2 genes.
The model file names no subsystems; reactions are grouped by the subsystem or pathway that their identifiers have in BiGG, VMH, KEGG or MetaCyc, so a group may be only a fragment of its pathway.

- 7,8-dihydroneopterin 3'-phosphate + H2O -> 7,8-dihydroneopterin + phosphate in the cytoplasm. R886517A4 (EC 3.6.1.-), no gene assigned.
- 7,8-dihydroneopterin -> glycolaldehyde + 6-hydroxymethyl-7,8-dihydropterin in the cytoplasm. R74A44969 (EC 4.1.2.25), encoded by FOLB_ECOLI.
- ATP + 6-hydroxymethyl-7,8-dihydropterin -> H(+) + (7,8-dihydropterin-6-yl)methyl diphosphate + AMP in the cytoplasm. RC147CBC4 (EC 2.7.6.3), encoded by HPPK_ECOLI.

Genes: FOLB_ECOLI, HPPK_ECOLI